Carbon metabolism - Methanococcus maripaludis C6
KEGG pathway mmx01200
Organism: Methanococcus maripaludis C6 (Prokaryotes > Archaea > Methanobacteriota > Methanococcus)
Derived from the reference map by orthology, which does not show that the pathway is active here.
Class: Pathway map

[Glycolysis (Embden-Meyerhof pathway), glucose => pyruvate (module M00001, complete in this genome)]
1) alpha-D-Glucose => alpha-D-Glucose 6-phosphate. alpha-D-Glucose + ADP <=> alpha-D-Glucose 6-phosphate + AMP (R09085, EC 2.7.1.147). Catalysed by ADP-dependent phosphofructokinase/glucokinase: MmarC6_1378.
2) alpha-D-Glucose 6-phosphate <=> D-Fructose 6-phosphate (R13199, EC 5.3.1.9). Catalysed by glucose-6-phosphate isomerase: MmarC6_1379.
3) D-Fructose 6-phosphate => D-Fructose 1,6-bisphosphate. ADP + D-Fructose 6-phosphate <=> AMP + D-Fructose 1,6-bisphosphate (R05805, EC 2.7.1.146). Catalysed by ADP-dependent phosphofructokinase/glucokinase: MmarC6_1378.
4) D-Fructose 1,6-bisphosphate <=> Glycerone phosphate + D-Glyceraldehyde 3-phosphate (R01068, EC 4.1.2.13). Catalysed by fructose 1,6-bisphosphate aldolase/phosphatase: MmarC6_0634; fructose-bisphosphate aldolase / 6-deoxy-5-ketofructose 1-phosphate synthase: MmarC6_0660; fructose-bisphosphate aldolase / 2-amino-3,7-dideoxy-D-threo-hept-6-ulosonate synthase: MmarC6_0201.
5) Glycerone phosphate <=> D-Glyceraldehyde 3-phosphate. D-Glyceraldehyde 3-phosphate <=> Glycerone phosphate (R01015, EC 5.3.1.1). Catalysed by triosephosphate isomerase (TIM): MmarC6_0200.
6) D-Glyceraldehyde 3-phosphate <=> 3-Phospho-D-glyceroyl phosphate. D-Glyceraldehyde 3-phosphate + Orthophosphate + NAD+ <=> 3-Phospho-D-glyceroyl phosphate + NADH + H+ (R01061, EC 1.2.1.59). Catalysed by glyceraldehyde-3-phosphate dehydrogenase (NAD(P)+) (phosphorylating): MmarC6_0626. Alternatively: D-Glyceraldehyde 3-phosphate + Orthophosphate + NADP+ <=> 3-Phospho-D-glyceroyl phosphate + NADPH + H+ (R01063, EC 1.2.1.59). Catalysed by glyceraldehyde-3-phosphate dehydrogenase (NAD(P)+) (phosphorylating): MmarC6_0626.
7) 3-Phospho-D-glyceroyl phosphate <=> 3-Phospho-D-glycerate. ATP + 3-Phospho-D-glycerate <=> ADP + 3-Phospho-D-glyceroyl phosphate (R01512, EC 2.7.2.3). Catalysed by phosphoglycerate kinase: MmarC6_1138.
* Alternative to steps 6-7: D-Glyceraldehyde 3-phosphate => 3-Phospho-D-glycerate. D-Glyceraldehyde 3-phosphate + H2O + 2 Oxidized ferredoxin <=> 3-Phospho-D-glycerate + 2 H+ + 2 Reduced ferredoxin (R07159, EC 1.2.7.6). Catalysed by glyceraldehyde-3-phosphate dehydrogenase (ferredoxin): MmarC6_1710.
8) 3-Phospho-D-glycerate <=> 2-Phospho-D-glycerate. 2-Phospho-D-glycerate <=> 3-Phospho-D-glycerate (R01518, EC 5.4.2.12). Catalysed by 2,3-bisphosphoglycerate-independent phosphoglycerate mutase: MmarC6_0294, MmarC6_0840, MmarC6_1234.
9) 2-Phospho-D-glycerate <=> Phosphoenolpyruvate. 2-Phospho-D-glycerate <=> Phosphoenolpyruvate + H2O (R00658, EC 4.2.1.11). Catalysed by enolase 1/2/3: MmarC6_0514.
10) Phosphoenolpyruvate => Pyruvate. ATP + Pyruvate <=> ADP + Phosphoenolpyruvate (R00200, EC 2.7.1.40). Catalysed by pyruvate kinase: MmarC6_1065.

[Methanogenesis, CO2 => methane (module M00567, complete in this genome)]
1) CO2 <=> Formylmethanofuran. Formylmethanofuran + 2 Oxidized ferredoxin + H2O <=> Methanofuran + 2 Reduced ferredoxin + CO2 + 2 H+ (R03015, EC 1.2.7.12). Catalysed by formylmethanofuran dehydrogenase subunit B: MmarC6_0980; formylmethanofuran dehydrogenase subunit D: MmarC6_1426; 4Fe-4S ferredoxin: MmarC6_1429; 4Fe-4S ferredoxin: MmarC6_1428; 4Fe-4S ferredoxin: MmarC6_1427; formylmethanofuran dehydrogenase subunit E: MmarC6_0383, MmarC6_1690.
2) Formylmethanofuran => 5-Formyl-5,6,7,8-tetrahydromethanopterin. Formylmethanofuran + 5,6,7,8-Tetrahydromethanopterin <=> Methanofuran + 5-Formyl-5,6,7,8-tetrahydromethanopterin (R03390, EC 2.3.1.101). Catalysed by formylmethanofuran--tetrahydromethanopterin N-formyltransferase: MmarC6_1060.
3) 5-Formyl-5,6,7,8-tetrahydromethanopterin <=> 5,10-Methenyltetrahydromethanopterin. 5,10-Methenyltetrahydromethanopterin + H2O <=> 5-Formyl-5,6,7,8-tetrahydromethanopterin + H+ (R03464, EC 3.5.4.27). Catalysed by methenyltetrahydromethanopterin cyclohydrolase: MmarC6_1482.
4) 5,10-Methenyltetrahydromethanopterin => 5,10-Methylenetetrahydromethanopterin. 5,10-Methylenetetrahydromethanopterin + Coenzyme F420 + H+ <=> 5,10-Methenyltetrahydromethanopterin + Reduced coenzyme F420 (R04456, EC 1.5.98.1). Catalysed by methylenetetrahydromethanopterin dehydrogenase: MmarC6_0579. Alternatively: 5,10-Methenyltetrahydromethanopterin + Hydrogen <=> 5,10-Methylenetetrahydromethanopterin + H+ (R04455, EC 1.12.98.2). Catalysed by 5,10-methenyltetrahydromethanopterin hydrogenase: MmarC6_0825.
5) 5,10-Methylenetetrahydromethanopterin => 5-Methyl-5,6,7,8-tetrahydromethanopterin. 5,10-Methylenetetrahydromethanopterin + Reduced coenzyme F420 <=> 5-Methyl-5,6,7,8-tetrahydromethanopterin + Coenzyme F420 (R04464, EC 1.5.98.2). Catalysed by 5,10-methylenetetrahydromethanopterin reductase: MmarC6_0892.
6) 5-Methyl-5,6,7,8-tetrahydromethanopterin + Coenzyme M => 2-(Methylthio)ethanesulfonate. 5-Methyl-5,6,7,8-tetrahydromethanopterin + Coenzyme M + 2 Sodium cation(side 1) <=> 5,6,7,8-Tetrahydromethanopterin + 2-(Methylthio)ethanesulfonate + 2 Sodium cation(side 2) (R04347, EC 7.2.1.4). Catalysed by tetrahydromethanopterin S-methyltransferase subunit B: MmarC6_1107; tetrahydromethanopterin S-methyltransferase subunit E: MmarC6_1110; tetrahydromethanopterin S-methyltransferase subunit G: MmarC6_1104; tetrahydromethanopterin S-methyltransferase subunit H: MmarC6_1103.
7) 2-(Methylthio)ethanesulfonate + Coenzyme B => Methane + Coenzyme M 7-mercaptoheptanoylthreonine-phosphate heterodisulfide. Coenzyme B + 2-(Methylthio)ethanesulfonate <=> Coenzyme M 7-mercaptoheptanoylthreonine-phosphate heterodisulfide + Methane (R04541, EC 2.8.4.1). Catalysed by methyl-coenzyme M reductase alpha subunit: MmarC6_1111; methyl-coenzyme M reductase beta subunit: MmarC6_1115; methyl-coenzyme M reductase gamma subunit: MmarC6_1112.
8) Coenzyme M 7-mercaptoheptanoylthreonine-phosphate heterodisulfide => Coenzyme B + Coenzyme M. Coenzyme B + Coenzyme M + 2 Oxidized ferredoxin <=> Coenzyme M 7-mercaptoheptanoylthreonine-phosphate heterodisulfide + 2 Reduced ferredoxin + 2 H+ (R11931, EC 1.8.7.3). Catalysed by heterodisulfide reductase subunit A2: MmarC6_0974. Alternatively: Coenzyme B + Coenzyme M + 2 Coenzyme F420 + 2 Reduced ferredoxin + 2 H+ <=> Coenzyme M 7-mercaptoheptanoylthreonine-phosphate heterodisulfide + 2 Reduced coenzyme F420 + 2 Oxidized ferredoxin (R11928, EC 1.8.98.4). Catalysed by heterodisulfide reductase subunit A2: MmarC6_0974. Alternatively: Coenzyme B + Coenzyme M + 2 Reduced ferredoxin + 2 H+ <=> Coenzyme M 7-mercaptoheptanoylthreonine-phosphate heterodisulfide + 2 Oxidized ferredoxin + 2 Hydrogen (R11943, EC 1.8.98.5). Catalysed by heterodisulfide reductase subunit A2: MmarC6_0974; F420-non-reducing hydrogenase large subunit: MmarC6_0977; F420-non-reducing hydrogenase iron-sulfur subunit: MmarC6_0975; F420-non-reducing hydrogenase small subunit: MmarC6_0976. Alternatively: Coenzyme B + Coenzyme M + 2 Reduced ferredoxin + 2 CO2 + 2 H+ <=> Coenzyme M 7-mercaptoheptanoylthreonine-phosphate heterodisulfide + 2 Oxidized ferredoxin + 2 Formate (R11944, EC 1.8.98.6). Catalysed by formate dehydrogenase (coenzyme F420) beta subunit: MmarC6_0813, MmarC6_1377; heterodisulfide reductase subunit A2: MmarC6_0974; F420-non-reducing hydrogenase iron-sulfur subunit: MmarC6_0975; formate dehydrogenase (coenzyme F420) alpha subunit: MmarC6_0814, MmarC6_1376.

[Methanogenesis, acetate => methane (module M00357, complete in this genome)]
1) Acetate <=> Acetyl phosphate. Reaction R00315. No gene is listed for this step.
2) Acetyl phosphate <=> Acetyl-CoA. Reaction R00230. No gene is listed for this step.
* Alternative to steps 1-2: Acetate => Acetyl-CoA. ATP + Acetate + CoA <=> AMP + Diphosphate + Acetyl-CoA (R00235, EC 6.2.1.1). Catalysed by acetyl-CoA synthetase: MmarC6_0802, MmarC6_1399.
3) Acetyl-CoA => 5-Methyl-5,6,7,8-tetrahydromethanopterin. Acetyl-CoA + 5,6,7,8-Tetrahydromethanopterin <=> CoA + 5-Methyl-5,6,7,8-tetrahydromethanopterin + CO (R09096). Catalysed by acetyl-CoA decarbonylase/synthase, CODH/ACS complex subunit beta: MmarC6_1675; acetyl-CoA decarbonylase/synthase, CODH/ACS complex subunit delta: MmarC6_1677; acetyl-CoA decarbonylase/synthase, CODH/ACS complex subunit gamma: MmarC6_1678.
4) 5-Methyl-5,6,7,8-tetrahydromethanopterin + Coenzyme M => 2-(Methylthio)ethanesulfonate. Reaction R04347 (MmarC6_1107, MmarC6_1110, MmarC6_1104, MmarC6_1103), as in step 6 of module M00567.
5) 2-(Methylthio)ethanesulfonate + Coenzyme B => Methane + Coenzyme M 7-mercaptoheptanoylthreonine-phosphate heterodisulfide. Reaction R04541 (MmarC6_1111, MmarC6_1115, MmarC6_1112), as in step 7 of module M00567.
6) Coenzyme M 7-mercaptoheptanoylthreonine-phosphate heterodisulfide => Coenzyme B + Coenzyme M. Reaction R11931 (MmarC6_0974), as in step 8 of module M00567. Alternatively: Reaction R11928 (MmarC6_0974), as in step 8 of module M00567. Alternatively: Reaction R11943 (MmarC6_0974, MmarC6_0977, MmarC6_0975, MmarC6_0976), as in step 8 of module M00567. Alternatively: Reaction R11944 (MmarC6_0813, MmarC6_1377, MmarC6_0974, MmarC6_0975, MmarC6_0814, MmarC6_1376), as in step 8 of module M00567.

[Incomplete reductive citrate cycle, acetyl-CoA => oxoglutarate (module M00620, complete in this genome)]
1) Acetyl-CoA <=> Pyruvate. 2 Reduced ferredoxin + Acetyl-CoA + CO2 + 2 H+ <=> 2 Oxidized ferredoxin + Pyruvate + CoA (R01196, EC 1.2.7.1, 1.2.7.11). Catalysed by pyruvate ferredoxin oxidoreductase alpha subunit: MmarC6_1169; pyruvate ferredoxin oxidoreductase beta subunit: MmarC6_1170; pyruvate ferredoxin oxidoreductase delta subunit: MmarC6_1168; pyruvate ferredoxin oxidoreductase gamma subunit: MmarC6_1167; 2-oxoglutarate/2-oxoacid ferredoxin oxidoreductase subunit alpha: MmarC6_0645, MmarC6_0946; 2-oxoglutarate/2-oxoacid ferredoxin oxidoreductase subunit beta: MmarC6_0646, MmarC6_1357.
2) Pyruvate => Oxaloacetate. ATP + Pyruvate + HCO3- <=> ADP + Orthophosphate + Oxaloacetate (R00344, EC 6.4.1.1). Catalysed by pyruvate carboxylase subunit A: MmarC6_0611; pyruvate carboxylase subunit B: MmarC6_0612.
3) Oxaloacetate <=> (S)-Malate. (S)-Malate + NAD+ <=> Oxaloacetate + NADH + H+ (R00342, EC 1.1.1.37). Catalysed by malate dehydrogenase: MmarC6_0244.
4) (S)-Malate <=> Fumarate. (S)-Malate <=> Fumarate + H2O (R01082, EC 4.2.1.2). Catalysed by fumarate hydratase subunit alpha: MmarC6_0822; fumarate hydratase subunit beta: MmarC6_1122.
5) Fumarate <=> Succinate. Fumarate + Coenzyme M + Coenzyme B <=> Succinate + Coenzyme M 7-mercaptoheptanoylthreonine-phosphate heterodisulfide (R10660, EC 1.3.4.1). Catalysed by fumarate reductase (CoM/CoB) subunit A: MmarC6_1397; fumarate reductase (CoM/CoB) subunit B: MmarC6_1592.
6) Succinate <=> Succinyl-CoA. ATP + Succinate + CoA <=> ADP + Orthophosphate + Succinyl-CoA (R00405, EC 6.2.1.5). Catalysed by succinyl-CoA synthetase alpha subunit: MmarC6_1700; succinyl-CoA synthetase beta subunit: MmarC6_1562.
7) Succinyl-CoA <=> 2-Oxoglutarate. 2 Reduced ferredoxin + Succinyl-CoA + CO2 + 2 H+ <=> 2 Oxidized ferredoxin + 2-Oxoglutarate + CoA (R01197, EC 1.2.7.11, 1.2.7.3). Catalysed by 2-oxoglutarate/2-oxoacid ferredoxin oxidoreductase subunit alpha: MmarC6_0645, MmarC6_0946; 2-oxoglutarate/2-oxoacid ferredoxin oxidoreductase subunit beta: MmarC6_0646, MmarC6_1357; 2-oxoglutarate ferredoxin oxidoreductase subunit delta: MmarC6_0984; 2-oxoglutarate ferredoxin oxidoreductase subunit gamma: MmarC6_1358.

[Pentose phosphate pathway, non-oxidative phase, fructose-6P => ribose-5P (module M00007, complete in this genome)]
1) D-Fructose 6-phosphate + D-Glyceraldehyde 3-phosphate <=> D-Erythrose 4-phosphate + D-Xylulose 5-phosphate (R01067, EC 2.2.1.1). Catalysed by transketolase: MmarC6_1552, MmarC6_1554.
2) D-Erythrose 4-phosphate + D-Fructose 6-phosphate <=> Sedoheptulose 7-phosphate + D-Glyceraldehyde 3-phosphate. Sedoheptulose 7-phosphate + D-Glyceraldehyde 3-phosphate <=> D-Erythrose 4-phosphate + D-Fructose 6-phosphate (R08575, EC 2.2.1.2). Catalysed by transaldolase: MmarC6_1366.
3) Sedoheptulose 7-phosphate + D-Glyceraldehyde 3-phosphate <=> D-Ribose 5-phosphate + D-Xylulose 5-phosphate (R01641, EC 2.2.1.1). Catalysed by transketolase: MmarC6_1552, MmarC6_1554.
4) D-Xylulose 5-phosphate <=> D-Ribulose 5-phosphate. D-Ribulose 5-phosphate <=> D-Xylulose 5-phosphate (R01529, EC 5.1.3.1). Catalysed by ribulose-phosphate 3-epimerase: MmarC6_1553.
5) D-Ribulose 5-phosphate <=> D-Ribose 5-phosphate. D-Ribose 5-phosphate <=> D-Ribulose 5-phosphate (R01056, EC 5.3.1.6). Catalysed by ribose 5-phosphate isomerase A: MmarC6_1484.

[Acetyl-CoA pathway, CO2 => acetyl-CoA (module M00422, complete in this genome)]
1) CO2 <=> CO. CO + H2O + 2 Oxidized ferredoxin <=> CO2 + 2 Reduced ferredoxin + 2 H+ (R07157, EC 1.2.7.4). Catalysed by anaerobic carbon-monoxide dehydrogenase, CODH/ACS complex subunit alpha: MmarC6_1673; anaerobic carbon-monoxide dehydrogenase, CODH/ACS complex subunit epsilon: MmarC6_1674; anaerobic carbon-monoxide dehydrogenase iron sulfur subunit: MmarC6_1171, MmarC6_1172.
2) CO => Acetyl-CoA. Reaction R09096 (MmarC6_1675, MmarC6_1677, MmarC6_1678), as in step 3 of module M00357. Alternatively: Acetyl-CoA + Tetrahydrosarcinapterin <=> CoA + 5-Methyl-H4SPT + CO (R10219). Catalysed by acetyl-CoA decarbonylase/synthase, CODH/ACS complex subunit beta: MmarC6_1675; acetyl-CoA decarbonylase/synthase, CODH/ACS complex subunit delta: MmarC6_1677; acetyl-CoA decarbonylase/synthase, CODH/ACS complex subunit gamma: MmarC6_1678.

[Pentose phosphate pathway, archaea, fructose-6P => ribose-5P (module M00580, complete in this genome)]
1) D-Fructose 6-phosphate <=> D-arabino-Hex-3-ulose 6-phosphate. D-arabino-Hex-3-ulose 6-phosphate <=> D-Fructose 6-phosphate (R05339, EC 5.3.1.27). Catalysed by 3-hexulose-6-phosphate synthase / 6-phospho-3-hexuloisomerase: MmarC6_1403.
2) D-arabino-Hex-3-ulose 6-phosphate <=> D-Ribulose 5-phosphate. D-Ribulose 5-phosphate + Formaldehyde <=> D-arabino-Hex-3-ulose 6-phosphate (R05338, EC 4.1.2.43). Catalysed by 3-hexulose-6-phosphate synthase / 6-phospho-3-hexuloisomerase: MmarC6_1403.
3) D-Ribulose 5-phosphate <=> D-Ribose 5-phosphate. Reaction R01056 (MmarC6_1484), as in step 5 of module M00007.

[Serine biosynthesis, glycerate-3P => serine (module M00020, partly present)]
1) 3-Phospho-D-glycerate => 3-Phosphonooxypyruvate. 3-Phospho-D-glycerate + NAD+ <=> 3-Phosphonooxypyruvate + NADH + H+ (R01513, EC 1.1.1.95). Catalysed by D-3-phosphoglycerate dehydrogenase / 2-oxoglutarate reductase: MmarC6_1082.
2) 3-Phosphonooxypyruvate => O-Phospho-L-serine. Reaction R04173. No gene is listed for this step.
3) O-Phospho-L-serine => L-Serine. O-Phospho-L-serine + H2O <=> L-Serine + Orthophosphate (R00582, EC 3.1.3.3). Catalysed by phosphoserine phosphatase: MmarC6_0351.

[Further reactions]
* Acetoacetyl-CoA <=> Acetyl-CoA. 2 Acetyl-CoA <=> CoA + Acetoacetyl-CoA (R00238, EC 2.3.1.9). Catalysed by acetyl-CoA C-acetyltransferase: MmarC6_1460.
* Pyruvate => Phosphoenolpyruvate. ATP + Pyruvate + H2O <=> AMP + Phosphoenolpyruvate + Orthophosphate (R00199, EC 2.7.9.2). Catalysed by pyruvate, water dikinase: MmarC6_1573.
* D-Fructose 1,6-bisphosphate => D-Fructose 6-phosphate. D-Fructose 1,6-bisphosphate + H2O <=> D-Fructose 6-phosphate + Orthophosphate (R00762, EC 3.1.3.11). Catalysed by fructose 1,6-bisphosphate aldolase/phosphatase: MmarC6_0634.
* Hydroxypyruvate => D-Glycerate. D-Glycerate + NAD+ <=> Hydroxypyruvate + NADH + H+ (R01388, EC 1.1.1.29). Catalysed by glycerate dehydrogenase: MmarC6_1785.
* Glycine => Ammonia. Glycine + Tetrahydrofolate + NAD+ <=> 5,10-Methylenetetrahydrofolate + Ammonia + CO2 + NADH + H+ (R01221, EC 1.4.1.27). Catalysed by dihydrolipoyl dehydrogenase: MmarC6_1341.
* 5-Methyltetrahydrofolate + CO => Acetyl-CoA + Tetrahydrofolate. Tetrahydrofolate + Acetyl-CoA <=> 5-Methyltetrahydrofolate + CoA + CO (R10243, EC 2.1.1.258, 2.3.1.169). Catalysed by acetyl-CoA decarbonylase/synthase, CODH/ACS complex subunit delta: MmarC6_1677; acetyl-CoA decarbonylase/synthase, CODH/ACS complex subunit gamma: MmarC6_1678.
* Dimethylamine => 2-(Methylthio)ethanesulfonate. Dimethylamine + Coenzyme M <=> 2-(Methylthio)ethanesulfonate + Methylamine (R09999, EC 2.1.1.247, 2.1.1.249). Catalysed by dimethylamine corrinoid protein: MmarC6_1827.
* Dihydrolipoylprotein => Lipoylprotein. Dihydrolipoylprotein + NAD+ <=> Lipoylprotein + NADH + H+ (R03815, EC 1.8.1.4). Catalysed by dihydrolipoyl dehydrogenase: MmarC6_1341.
* D-Ribose 5-phosphate <=> 5-Phospho-alpha-D-ribose 1-diphosphate. ATP + D-Ribose 5-phosphate <=> AMP + 5-Phospho-alpha-D-ribose 1-diphosphate (R01049, EC 2.7.6.1). Catalysed by ribose-phosphate pyrophosphokinase: MmarC6_0500.
* Pyruvate => Acetyl-CoA. Pyruvate + CoA + NAD+ <=> Acetyl-CoA + CO2 + NADH + H+ (R00209, EC 1.2.1.104). Catalysed by dihydrolipoyl dehydrogenase: MmarC6_1341.
* 2-Oxoglutarate => Succinyl-CoA. 2-Oxoglutarate + CoA + NAD+ <=> Succinyl-CoA + CO2 + NADH + H+ (R08549, EC 1.2.1.105). Catalysed by dihydrolipoyl dehydrogenase: MmarC6_1341.
* alpha-D-Glucose 6-phosphate <=> beta-D-Fructose 6-phosphate (R02740, EC 5.3.1.9). Catalysed by glucose-6-phosphate isomerase: MmarC6_1379.
* Formylmethanofuran => Formate. Formylmethanofuran + H2O <=> Formate + Methanofuran (R08060, EC 1.2.7.12). Catalysed by formylmethanofuran dehydrogenase subunit B: MmarC6_0980; formylmethanofuran dehydrogenase subunit D: MmarC6_1426; 4Fe-4S ferredoxin: MmarC6_1429; 4Fe-4S ferredoxin: MmarC6_1428; 4Fe-4S ferredoxin: MmarC6_1427; formylmethanofuran dehydrogenase subunit E: MmarC6_0383, MmarC6_1690.
* Formate => CO2. Formate + Coenzyme F420 <=> CO2 + Reduced coenzyme F420 (R10797, EC 1.17.98.3). Catalysed by formate dehydrogenase (coenzyme F420) beta subunit: MmarC6_0813, MmarC6_1377; formate dehydrogenase (coenzyme F420) alpha subunit: MmarC6_0814, MmarC6_1376.
* Links Coenzyme M + 5-Methyl-H4SPT and 2-(Methylthio)ethanesulfonate + Tetrahydrosarcinapterin. 5-Methyl-H4SPT + Coenzyme M + 2 Sodium cation(side 1) <=> Tetrahydrosarcinapterin + 2-(Methylthio)ethanesulfonate + 2 Sodium cation(side 2) (R12291, EC 7.2.1.4). Catalysed by tetrahydromethanopterin S-methyltransferase subunit B: MmarC6_1107; tetrahydromethanopterin S-methyltransferase subunit E: MmarC6_1110; tetrahydromethanopterin S-methyltransferase subunit G: MmarC6_1104; tetrahydromethanopterin S-methyltransferase subunit H: MmarC6_1103.

[Modules complete in this genome]
* Methanogenesis, acetate => methane (M00357)
* Glycolysis, core module involving three-carbon compounds (M00002)
* PRPP biosynthesis, ribose-5P => PRPP (M00005)
* Glycolysis (Embden-Meyerhof pathway), glucose => pyruvate (M00001)
* Pentose phosphate pathway, non-oxidative phase, fructose-6P => ribose-5P (M00007)
* Incomplete reductive citrate cycle, acetyl-CoA => oxoglutarate (M00620)
* Acetyl-CoA pathway, CO2 => acetyl-CoA (M00422)
* Methanogenesis, CO2 => methane (M00567)
* Pentose phosphate pathway, archaea, fructose-6P => ribose-5P (M00580)
* Pyruvate oxidation, pyruvate => acetyl-CoA (M00307)
